GintestinalisAssemblageBGS (maureencarey/paradigm): genome-scale metabolic model of an organism or community that the file does not name
File with_biomass_GintestinalisAssemblageBGS.xml in the GitHub repository maureencarey/paradigm.

The model has 1015 reactions, 985 metabolites and 238 genes. Metabolites by compartment: cytosol 806, extracellular space 178, extracellular 1.
The model file names no subsystems; reactions are grouped by the subsystem or pathway that their identifiers have in BiGG, VMH, KEGG or MetaCyc, so a group may be only a fragment of its pathway.

Subsystems (reactions, genes):
- Exchange and demand reactions: 180, 0
- Transport: 144, 24
- Reactions with no subsystem: 75, 31
- Nucleotide Salvage Pathway: 67, 27
- Glycerophospholipid metabolism: 53, 7
- Cell Envelope Biosynthesis: 52, 9
- Transport, extracellular: 42, 7
- Cofactor and Prosthetic Group Biosynthesis: 33, 30
- Alternate Carbon Metabolism: 32, 24
- Glycolysis / Gluconeogenesis: 25, 20
- tRNA charging: 20, 20
- Fatty acid synthesis: 17, 1
- Membrane Lipid Metabolism: 12, 3
- Lipids: 12, 5
- Pyruvate metabolism: 9, 8
- Arginine and proline metabolism: 9, 9
- Pentose phosphate pathway: 9, 7
- Glycerolipid metabolism: 9, 4
- Fatty acid activation: 8, 3
- Nucleotides and nucleic acids: 8, 3
- Glycine and Serine Metabolism: 7, 7
- Phospholipid Biosynthesis: 7, 8
- Fatty Acid Metabolism: 7, 2
- Oxidative Phosphorylation: 6, 5
- Energy Metabolism: 6, 3
- Cysteine Metabolism: 6, 7
- Complex Alcohol Metabolism: 6, 2
- Purine metabolism: 6, 6
- Valine, leucine, and isoleucine metabolism: 5, 3
- Methionine Metabolism: 5, 6
- Sterol Biosynthesis: 5, 2
- Nitrogen metabolism: 5, 4
- Inositol phosphate metabolism: 5, 2
- Glutamate metabolism: 4, 3
- Anaplerotic Reactions: 4, 4
- Tyrosine, Tryptophan, and Phenylalanine Metabolism: 4, 3
- NAD Metabolism: 4, 3
- N-Glycan biosynthesis: 4, 4
- Alanine and Aspartate Metabolism: 3, 5
- Methylglyoxal Metabolism: 3, 3
- Citric Acid Cycle: 3, 3
- Nucleotide Metabolism: 3, 4
- ATP-driven transport: 3, 1
- Purine and Pyrimidine Biosynthesis: 3, 5
- Mycolic Acid Biosynthesis: 3, 1
- Sphingolipid metabolism: 3, 3
- Valine, leucine and isoleucine degradation: 3, 1
- Biomass and maintenance functions: 2, 4
- Arabinose Metabolism: 2, 1
- Fructose and mannose metabolism: 2, 2
- Riboflavin metabolism: 2, 2
- Central Metabolism: 2, 3
- Starch metabolism: 2, 1
- Butanoate metabolism: 2, 2
- Pantothenate and CoA biosynthesis: 2, 1
- Vitamin B6 metabolism: 2, 1
- Fatty Acid Degradation: 2, 2
- Fatty acid biosynthesis: 2, 1
- Nucleotides: 2, 3
- Glyoxylate and dicarboxylate metabolism: 2, 1
- Glycine, serine and threonine metabolism: 2, 1
- Aminosugars metabolism: 2, 2
- Threonine and Lysine Metabolism: 2, 2
- TCA cycle: 2, 2
- Pyrimidine metabolism: 2, 2
- Biosynthesis of unsaturated fatty acids: 2, 3
- Vitamins & Cofactor Biosynthesis: 2, 0
- Glutathione metabolism: 2, 0
- Nicotinate and nicotinamide metabolism: 1, 1
- Aminosugar metabolism: 1, 1
- 1 2 Propanediol Catabolism: 1, 1
- Cofactor recycling: 1, 2
- Drug metabolism - other enzymes: 1, 1
- Cofactor and Prosthetic Group Metabolism: 1, 1
- Pentose and glucuronate interconversions: 1, 2
- Cholesterol metabolism: 1, 1
- Xylose Metabolism: 1, 1
- Alanine, aspartate and glutamate metabolism: 1, 1
- Carbohydrates and related molecules: 1, 1
- Murein Recycling: 1, 2
- Quinone Biosynthesis: 1, 3
- Nitrite metabolism: 1, 1
- Glycerolipid Synthesis: 1, 1
- Amino sugar and nucleotide sugar metabolism: 1, 1
- Pyruvate metabolism;Glyoxylate metabolism: 1, 1
- Sulfur metabolism: 1, 1
- Lipopolysaccharide Biosynthesis / Recycling: 1, 1
- Other Amino Acid Metabolism: 1, 1
- Histidine metabolism: 1, 1
- Biotin metabolism: 1, 1
- Tryptophan metabolism: 1, 1
- Translation: 1, 1
- Lysine metabolism: 1, 1
- Thiamin Biosynthesis: 1, 1
- Arginine and proline metabolism;Urea cycle and metabolism of amino groups: 1, 1
- Cofactor biosynthesis: Riboflavin biosynthesis: 1, 1
- Alternate Carbon, Butanediol Metabolism: 1, 1
- Phosphoglycerolipid metabolism: 1, 0
- Pyruvate Met: 1, 0
- PEP-dependent transporter: 1, 0
- ORN transport: 1, 0
- Intracellular demand: 1, 0

Biomass reaction generic_biomass: 0.1364 L-Alanine + 0.1349 L-Arginine + 0.6245 L-Asparagine + 0.2994 L-Aspartate + 60.01 ATP + 0.0674 L-Cysteine + 0.1353 L-Glutamine + 0.3505 L-Glutamate + 0.1827 Glycine + 0.1063 L-Histidine + 0.3566 L-Isoleucine + 0.3405 L-Leucine + 0.5124 L-Lysine + 0.1019 L-Methionine + 0.1823 L-Phenylalanine + 0.1085 L-Proline + 0.3055 L-Serine + 0.2045 L-Threonine + 0.02095 L-Tryptophan + 0.1379 L-Tyrosine + 0.203 L-Valine => 59.81 ADP + biomass + 59.81 H+ + 59.806 Phosphate

Biomass reaction protein aggregate reaction for biomass: 0.1364 L-Alanyl-tRNA(Ala) + 0.1349 L-Arginyl-tRNA(Arg) + 0.6245 L-Asparaginyl-tRNA(Asn) + 0.2994 L-Aspartyl-tRNA(Asp) + 0.0674 L-Cysteinyl-tRNA(Cys) + 0.1 N Formylmethionyl tRNA + 0.1353 L-Glutaminyl-tRNA(Gln) + 0.3505 L Glutamyl tRNA Glu + 0.1827 Glycyl-tRNA(Gly) + 0.1063 L-Histidyl-tRNA(His) + 0.3566 L-Isoleucyl-tRNA(Ile) + 0.3405 L-Leucyl-tRNA(Leu) + 0.5124 L-Lysine-tRNA (Lys) + 0.1019 L-Methionyl-tRNA (Met) + 0.1823 L-Phenylalanyl-tRNA(Phe) + 0.1085 L-Prolyl-tRNA(Pro) + 0.3055 L-Seryl-tRNA(Ser) + 0.2045 L-Threonyl-tRNA(Thr) + 0.02095 L-Tryptophanyl-tRNA(Trp) + 0.1379 L-Tyrosyl-tRNA(Tyr) + 0.203 L-Valyl-tRNA(Val) => protein